Limonene and pinene degradation - Cronobacter sakazakii ATCC BAA-894
KEGG pathway esa00903
Organism: Cronobacter sakazakii ATCC BAA-894 (Prokaryotes > Bacteria > Enterobacteria > Cronobacter)
Genes are placed on KEGG's reference pathway by orthology. The organism may not use every step.
Class: Metabolism > Metabolism of terpenoids and polyketides

Reactions
(3S,6R)-6-Isopropenyl-3-methyl-2-oxo-oxepanone => (5R)-6-Hydroxy-5-isopropenyl-2-methylhexanoate. (3S,6R)-6-Isopropenyl-3-methyl-2-oxo-oxepanone + H2O <=> (5R)-6-Hydroxy-5-isopropenyl-2-methylhexanoate (R06391, EC 3.1.1.83). Catalysed by epsilon-lactone hydrolase: ESA_02202.
(4R,7R)-4-Isopropenyl-7-methyl-2-oxo-oxepanone => (3R)-6-Hydroxy-3-isopropenyl-heptanoate. (4R,7R)-4-Isopropenyl-7-methyl-2-oxo-oxepanone + H2O <=> (3R)-6-Hydroxy-3-isopropenyl-heptanoate (R06390, EC 3.1.1.83). Catalysed by epsilon-lactone hydrolase: ESA_02202.
(3S,6S)-6-Isopropenyl-3-methyl-2-oxo-oxepanone => (5S)-6-Hydroxy-5-isopropenyl-2-methylhexanoate. (3S,6S)-6-Isopropenyl-3-methyl-2-oxo-oxepanone + H2O <=> (5S)-6-Hydroxy-5-isopropenyl-2-methylhexanoate (R06393, EC 3.1.1.83). Catalysed by epsilon-lactone hydrolase: ESA_02202.
(4S,7R)-4-Isopropenyl-7-methyl-2-oxo-oxepanone => (3S)-6-Hydroxy-3-isopropenyl-heptanoate. (4S,7R)-4-Isopropenyl-7-methyl-2-oxo-oxepanone + H2O <=> (3S)-6-Hydroxy-3-isopropenyl-heptanoate (R06392, EC 3.1.1.83). Catalysed by epsilon-lactone hydrolase: ESA_02202.
